Organism: Saccharomyces cerevisiae S288C
Source: YMDB

Proteins:
Probable 1-acyl-sn-glycerol-3-phosphate acyltransferase (SLC1, YDL052C, P33333); Glycerol-3-phosphate O-acyltransferase 1 (GPT1, YBL011W, P32784); Glycerol-3-phosphate O-acyltransferase 2 (GPT2, YKR067W, P36148); Lysophospholipid acyltransferase (ALE1, YOR175C, Q08548); CDP-diacylglycerol--glycerol-3-phosphate 3-phosphatidyltransferase (PGS1, YCL004W, P25578); Phosphatidate cytidylyltransferase (CDS1, YBR029C, P38221); Cardiolipin synthase (CRD1, YDL142C, Q07560); Lipase 5 (TGL5, YOR081C, Q12043); Lipase 4 (TGL4, YKR089C, P36165); Phosphatidylglycerophosphatase GEP4, mitochondrial (GEP4, YHR100C, P38812); Taz1p (N1NWI7); Cld1p (N1P9W4); Mitochondrial distribution and morphology protein 35 (MDM35, YKL053C-A, O60200); Mitochondrial distribution and morphology protein 10 (MDM10, YAL010C, P18409); Maintenance of mitochondrial morphology protein 1 (MMM1, YLL006W, P41800); Mitochondrial distribution and morphology protein 34 (MDM34, YGL219C, P53083); Phosphatidate cytidylyltransferase, mitochondrial (TAM41, YGR046W, P53230); Protein UPS1, mitochondrial (UPS1, YLR193C, Q05776); Lysophosphatidic acid:oleoyl-CoA acyltransferase 1 (LOA1, YPR139C, Q06508); Mitochondrial distribution and morphology protein 12 (MDM12, YOL009C, Q92328)

Metabolites:
Coenzyme A; Glycerol 3-phosphate; Pyrophosphate; LPA(16:0/0:0); Cytidine triphosphate; Palmityl-CoA; Dihydroxyacetone phosphate; Cytidine monophosphate; NADPH; NADP; hexadec-2-enoyl-CoA; palmitoyl-CoA; hydron; water; phosphate; PA(16:0/16:1(9Z)); PG(16:0/16:1(9Z)); CL(16:0/16:1(9Z)/20:0/20:0); 1-MLCL(0:0/16:0/16:0/16:0); 2-MLCL(16:0/16:0/16:0/0:0); CDP-DG(16:0/16:1(9Z)); CDP-DG(20:0/20:0); PGP(16:0/16:1(9Z)); Glycerone phosphate

Reactions of these enzymes among the pathway's metabolites:
1. PA(16:0/16:1(9Z)) + Hydrogen Ion + Cytidine triphosphate => Pyrophosphate + CDP-DG(16:0/16:1(9Z)); enzyme: Phosphatidate cytidylyltransferase (CDS1), Phosphatidate cytidylyltransferase, mitochondrial (TAM41)
2. CDP-DG(16:0/16:1(9Z)) + Glycerol 3-phosphate => PGP(16:0/16:1(9Z)) + Hydrogen Ion + Cytidine monophosphate; enzyme: CDP-diacylglycerol--glycerol-3-phosphate 3-phosphatidyltransferase (PGS1)
3. PGP(16:0/16:1(9Z)) + Water => Phosphate + PG(16:0/16:1(9Z)); enzyme: Phosphatidylglycerophosphatase GEP4, mitochondrial (GEP4)
4. PG(16:0/16:1(9Z)) + CDP-DG(20:0/20:0) => Cytidine monophosphate + Hydrogen Ion + CL(16:0/16:1(9Z)/20:0/20:0); enzyme: Cardiolipin synthase (CRD1)
5. CL(16:0/16:1(9Z)/20:0/20:0) => 1-MLCL(0:0/16:0/16:0/16:0); enzyme: Cld1p (N1P9W4)
6. 2-MLCL(16:0/16:0/16:0/0:0) => CL(16:0/16:1(9Z)/20:0/20:0); enzyme: Taz1p (N1NWI7)

Pathway: Cardiolipin Biosynthesis CL(16:0/16:1(9Z)/20:0/20:0) (PW012577)